Valine, leucine, and isoleucine metabolism in Streptococcus agalactiae GB00933
Subsystem of AGORA2 Streptococcus agalactiae GB00933, a genome-scale metabolic model of Streptococcus agalactiae GB00933, version 2.01. It holds 12 reactions and 6 genes.

1. acetolactate synthase, EC 2.2.1.6
   H+ + 2 Pyruvate => (S)-2-Acetolactate + CO2  (cytosol)
   Genes: WP_000140341.1

2. pyruvatethiamin diphosphate acetaldehydetransferase, EC 2.2.1.6
   H+ + Pyruvate + Thiamine diphosphate => CO2 + Hydroxy ethyl Thiamin diphosphate  (cytosol)
   Genes: SAG0364_RS112200 or WP_000140341.1

3. 3 hydroxyisobutyrate dehydrogenase, EC 1.1.1.31
   3-hydroxy-2-methylpropanoate + NAD+ => 2-methyl-3-oxopropanoate + H+ + NADH  (cytosol)
   Genes: SAG0364_RS117895

4. Isoleucine Transaminase, EC 2.6.1.42
   2-Oxoglutarate + L-isoleucine <=> 3-methyl-2-oxopentanoate + L-glutamate  (cytosol)
   Genes: 1154955.3.673_18.peg

5. 2-oxoisovalerate dehydrogenase (acylating; 3-methyl-2-oxopentanoate), EC 1.2.1.25
   3-methyl-2-oxopentanoate + CoA + NAD+ => 2-methylbutanoyl-CoA(4-) + CO2 + NADH  (cytosol)

6. Leucine Transaminase, EC 2.6.1.42, 2.6.1.6, 2.6.1.67
   2-Oxoglutarate + L-leucine <=> 4-methyl-2-oxopentanoate + L-glutamate  (cytosol)
   Genes: 1154955.3.673_18.peg

7. 2-oxoisovalerate dehydrogenase (acylating; 4-methyl-2-oxopentaoate), EC 1.2.1.25
   4-methyl-2-oxopentanoate + CoA + NAD+ <=> CO2 + Isovaleryl-CoA + NADH  (cytosol)

8. Valine Transaminase, EC 2.6.1.42, 2.6.1.6
   2-Oxoglutarate + L-valine <=> 3-methyl-2-oxobutanoate + L-glutamate  (cytosol)
   Genes: 1154955.3.673_18.peg

9. ketol-acid reductoisomerase (2-Acetolactate), EC 1.1.1.86
   (S)-2-Aceto-2-hydroxybutanoate + H+ + NADPH <=> (R)-2,3-Dihydroxy-3-methylpentanoate + NADP+  (cytosol)

10. Dihydroxy-acid dehydratase (2,3-dihydroxy-3-methylpentanoate), EC 4.2.1.9
   (R)-2,3-Dihydroxy-3-methylpentanoate => 3-methyl-2-oxopentanoate + H2O  (cytosol)

11. 2-Methylacetyl-CoA thiolase, EC 2.3.1.16
   2-methylacetoacetyl-CoA(4-) + CoA => Acetyl-CoA + Propanoyl-CoA  (cytosol)
   Genes: SAG0364_RS111665

12. (2R,3S)-2-methylmalyl-CoA hydro-lyase (2-methylfumaryl-CoA-forming)
   L-erythro-3-Methylmalyl-CoA <=> H2O + H+ + Mesaconyl-CoA  (cytosol)
   Genes: WP_000667365.1